L-tryptophan biosynthesis in an organism or community that the file does not name
Subsystem of GCA_000026225.1 (dienerlab/2026_strain_course), a genome-scale metabolic model of an organism or community that the file does not name. It holds 6 reactions and 7 genes.

1. chorismate pyruvate-lyase (amino-accepting; anthranilate-forming), EC 4.1.3.27
   NH3 + Chorismate -> H2O + H+ + Pyruvate + Anthranilate  (cytosol)
   Genes: (CU928158_2_1180 or CU928158_2_1596) and (CU928158_2_1597 or CU928158_2_3163)

2. N-(5-Phospho-D-ribosyl)anthranilate:pyrophosphate phosphoribosyl-transferase, EC 2.4.2.18
   PRPP + Anthranilate -> PPi + H+ + N-5-phosphoribosyl-anthranilate  (cytosol)
   Genes: CU928158_2_1597

3. N-(5-Phospho-beta-D-ribosyl)anthranilate ketol-isomerase, EC 5.3.1.24
   N-5-phosphoribosyl-anthranilate <-> 1-(2-carboxyphenylamino)-1-deoxyribulose 5-phosphate  (cytosol)
   Genes: CU928158_2_1598

4. 1-(2-Carboxyphenylamino)-1-deoxy-D-ribulose-5-phosphate carboxy-lyase(cyclizing), EC 4.1.1.48
   H+ + 1-(2-carboxyphenylamino)-1-deoxyribulose 5-phosphate -> H2O + CO2 + Indoleglycerol phosphate  (cytosol)
   Genes: CU928158_2_1598

5. L-serine hydro-lyase [adding 1-C-(indol-3-yl)glycerol 3-phosphate; L-tryptophan and glyceraldehyde-3-phosphate-forming], EC 4.2.1.20
   L-Serine + Indoleglycerol phosphate -> H2O + L-Tryptophan + Glyceraldehyde3-phosphate  (cytosol)
   Genes: CU928158_2_1599 and CU928158_2_1600

6. Chorismate pyruvate-lyase (amino-accepting), EC 4.1.3.27
   L-Glutamine + Chorismate -> H+ + Pyruvate + L-Glutamate + Anthranilate  (cytosol)
   Genes: (CU928158_2_1180 or CU928158_2_1596) and (CU928158_2_1597 or CU928158_2_3163)

Genes: CU928158_2_1180, CU928158_2_1596, CU928158_2_1597, CU928158_2_3163, CU928158_2_1599, CU928158_2_1600, CU928158_2_1598